Burkholderia_xenovorans_LB400_SEED_model (yw595/SEED): Calvin-Benson cycle
Organism: Paraburkholderia xenovorans LB400
3 reactions and 6 genes.

- Sedoheptulose 1,7-bisphosphate <=> Glycerone-phosphate + D-Erythrose4-phosphate in the cytosol. Sedoheptulose 1,7-bisphosphate D-glyceraldehyde-3-phosphate-lyase (EC 4.1.2.13), encoded by (peg.1431) or (peg.3434) or (peg.5175).
- ATP + D-Ribulose5-phosphate <=> ADP + D-Ribulose 1,5-bisphosphate in the cytosol. ATP:D-ribulose-5-phosphate 1-phosphotransferase (EC 2.7.1.19), encoded by peg.3436.
- H2O + CO2 + D-Ribulose 1,5-bisphosphate <=> 2 H+ + 2 3-Phosphoglycerate in the cytosol. D-Ribulose 1,5-bisphosphate carboxy-lyase (dimerizing) (EC 4.1.1.39), encoded by (peg.3439) or (peg.3440).